Gut microbiome atlas model msp_0412: Sulfur metabolism
Organism: [Bacteroides] sp. CAG:144 (metagenomic species pangenome msp_0412)
4 reactions.
The model file names no subsystems; reactions are grouped by the subsystem or pathway that their identifiers have in BiGG, VMH, KEGG or MetaCyc, so a group may be only a fragment of its pathway.

1. 3'-Phospho-5'-adenylyl sulfate 3'(2')-phosphohydrolase, EC 3.1.3.7
   H2O + 3-phosphoadenylylsulfate → Phosphate + H+ + APS  (cytosol)

2. Sulfur:oxygen oxidoreductase, EC 1.13.11.18
   H2O + O2 + S → H+ + Sulfite  (cytosol)

3. Sulfite:oxygen oxidoreductase, EC 1.8.3.1
   H2O + O2 + Sulfite → H2O2 + Sulfate + H+  (cytosol)

4. hydrogen-sulfide:NADP+ oxidoreductase, EC 1.8.1.2, 1.8.2.2
   3 NADPH + 4 H+ + Sulfite → 3 H2O + 3 NADP + H2S  (cytosol)